Generic genome-scale metabolic model of Homo sapiens (QuantitativeBiology/ai-hackathon-humangem): Beta oxidation of unsaturated fatty acids (n-7) (peroxisomal)
Organism: Homo sapiens
8 reactions and 9 genes.

1. acyl-CoA oxidase ((13Z)-eicosenoyl-CoA), EC 1.3.3.6
   (13Z)-eicosenoyl-CoA + FAD → FADH2 + trans,cis-2,13-eicosadienoyl-CoA  (peroxisome)
   Genes: ACOX3 or ACOX1

2. enoyl-CoA hydratase (trans,cis-2,13-eicosadienoyl-CoA), EC 4.2.1.17
   H2O + trans,cis-2,13-eicosadienoyl-CoA → 3(S)-hydroxy-13-cis-eicosenoyl-CoA  (peroxisome)
   Genes: HADHA and EHHADH and ECI1 and ECI2

3. 3-hydroxyacyl-CoA dehydrogenase (3(S)-hydroxy-13-cis-eicosenoyl-CoA), EC 1.1.1.35, 1.1.1.211
   3(S)-hydroxy-13-cis-eicosenoyl-CoA + NAD+ → 3-oxo-13-cis-eicosenoyl-CoA + H+ + NADH  (peroxisome)
   Genes: ACAA1 and EHHADH and HSD17B4

4. acetyl-CoA C-acyltransferase (3-oxo-13-cis-eicosenoyl-CoA), EC 2.3.1.16
   3-oxo-13-cis-eicosenoyl-CoA + CoA → acetyl-CoA + cis-vaccenoyl-CoA  (peroxisome)
   Genes: ACAA1 and MYO5B

5. acyl-CoA oxidase (cis-vaccenoyl-CoA), EC 1.3.3.6
   cis-vaccenoyl-CoA + FAD → FADH2 + trans,cis-octadeca-2,11-dienoyl-CoA  (peroxisome)
   Genes: ACOX3 or ACOX1

6. enoyl-CoA hydratase (trans,cis-octadeca-2,11-dienoyl-CoA), EC 4.2.1.17
   H2O + trans,cis-octadeca-2,11-dienoyl-CoA → (S)-3-hydroxy-11-cis-octadecenoyl-CoA  (peroxisome)
   Genes: HADHA and EHHADH and ECI1 and ECI2

7. 3-hydroxyacyl-CoA dehydrogenase ((S)-3-hydroxy-11-cis-octadecenoyl-CoA), EC 1.1.1.35, 1.1.1.211
   (S)-3-hydroxy-11-cis-octadecenoyl-CoA + NAD+ → 3-oxo-11-cis-octadecenoyl-CoA + H+ + NADH  (peroxisome)
   Genes: ACAA1 and EHHADH and HSD17B4

8. acetyl-CoA C-acyltransferase (3-oxo-11-cis-octadecenoyl-CoA), EC 2.3.1.16
   3-oxo-11-cis-octadecenoyl-CoA + CoA → acetyl-CoA + palmitoleoyl-CoA  (peroxisome)
   Genes: ACAA1 and MYO5B

Genes: ACOX3, ACOX1, HADHA, EHHADH, ECI1, ECI2, ACAA1, HSD17B4, MYO5B